A KEGG organism pathway
Organism: Paenarthrobacter sp. YJN-5 (Prokaryotes > Bacteria > Actinomycetota > Paenarthrobacter)
Derived from the reference map by orthology, which does not show that the pathway is active here.
Only part of this genome's gene assignments is listed here.

Genes
  dnaK (HMI59_03165): molecular chaperone DnaK [K04043]
  groL (HMI59_06510): chaperonin GroEL [K04077; EC 5.6.1.7]
  groL (HMI59_16700): chaperonin GroEL [K04077; EC 5.6.1.7]

Name of this pathway: Integrated stress response (ISR) signaling pathway - Paenarthrobacter sp. YJN-5
KEGG pathway payj04156
Class: Cellular Processes > Cell growth and death
